starch synthesis in Arabidopsis thaliana
Subsystem of Arnold2014_fum2_Cold_Loopless_Rmax (HAHerrmann/FluxSamplingCol0Fum2), a genome-scale metabolic model of Arabidopsis thaliana. It holds 6 reactions and 15 genes.

- Fructose 6-phosphate <=> Glucose 6-phosphate in the chloroplast. G6P isomerase (EC 5.3.1.9), encoded by 2*(PGI1).
- Glucose 6-phosphate <=> Glucose 1-phosphate in the chloroplast. Phosphoglucomutase (EC 5.4.2.2), encoded by PGM3 or PGM2 or PGM.
- Adenosine triphosphate + Glucose 1-phosphate => ADP-Glucose + Diphosphate, Pyrophosphate in the chloroplast. G1P adenylyltransferase (EC 2.7.7.27), encoded by 2*(APL1 or APL2 or APL3 or APL4) and 2*(ADG1 or APS2).
- H2O, water + ADP-Glucose => Starch, X+1 glucose units + H+, proton + Adenosine diphosphate in the chloroplast. starch synthase (EC 2.4.1.21), encoded by SS1 or SS2 or SS3 or SS4.
- Starch, X+1 glucose units + ADP-Glucose => H+, proton + Starch, X+2 glucose units + Adenosine diphosphate in the chloroplast. starch synthase (EC 2.4.1.21), encoded by SS1 or SS2 or SS3 or SS4. Closed in the default model.
- Starch, X+2 glucose units + ADP-Glucose => H+, proton + Adenosine diphosphate + Starch, X+3 glucose units in the chloroplast. starch synthase (EC 2.4.1.21), encoded by SS1 or SS2 or SS3 or SS4. Closed in the default model.